One subsystem of SRR9220337.asm1 (Gibbons-Lab/2021_microbiome_course_data), a genome-scale metabolic model of an organism or community that the file does not name: 4 reactions and 1 gene.
The model file names no subsystems; reactions are grouped by the subsystem or pathway that their identifiers have in BiGG, VMH, KEGG or MetaCyc, so a group may be only a fragment of its pathway.

- CoA + R Mevalonate + 2 NADP+ <=> 2 H+ + Hydroxymethylglutaryl CoA + 2 NADPH in the cytosol. Hydroxymethylglutaryl CoA reductase (EC 1.1.1.34), no gene assigned.
- ATP + R Mevalonate => R 5 Phosphomevalonate + ADP + H+ in the cytosol. Mevalonate kinase  atp (EC 2.7.1.36), encoded by k141_19_46.
- R 5 Phosphomevalonate + ATP => R 5 Diphosphomevalonate + ADP in the cytosol. Phosphomevalonate kinase (EC 2.7.4.2), no gene assigned.
- R 5 Diphosphomevalonate + ATP => ADP + CO2 + Isopentenyl diphosphate + Phosphate in the cytosol. Diphosphomevalonate decarboxylase (EC 4.1.1.33), no gene assigned.

Subsystem: Sterol Biosynthesis